Cardiolipin Biosynthesis CL(8:0/13:0/16:0/i-21:0) (SMP0227620)

Organism: Homo sapiens
Category: Metabolite Pathway / Metabolic

Summary
Cardiolipin (CL) is an important component of the inner mitochondrial membrane where it constitutes about 20% of the total lipid composition. It is essential for the optimal function of numerous enzymes that are involved in mitochondrial energy metabolism (Wikipedia). Cardiolipin biosynthesis occurs mainly in the mitochondria, but there also exists an alternative synthesis route for CDP-diacylglycerol that takes place in the endoplasmic reticulum. This second route may supplement this pathway. All membrane-localized enzymes are coloured dark green in the image. First, dihydroxyacetone phosphate (or glycerone phosphate) from glycolysis is used by the cytosolic enzyme glycerol-3-phosphate dehydrogenase [NAD(+)] to synthesize sn-glycerol 3-phosphate. Second, the mitochondrial outer membrane enzyme glycerol-3-phosphate acyltransferase esterifies an acyl-group to the sn-1 position of sn-glycerol 3-phosphate to form 1-acyl-sn-glycerol 3-phosphate (lysophosphatidic acid or LPA). Third, the enzyme 1-acyl-sn-glycerol-3-phosphate acyltransferase converts LPA into phosphatidic acid (PA or 1,2-diacyl-sn-glycerol 3-phosphate) by esterifying an acyl-group to the sn-2 position of the glycerol backbone. PA is then transferred to the inner mitochondrial membrane to continue cardiolipin synthesis. Fourth, magnesium-dependent phosphatidate cytidylyltransferase catalyzes the conversion of PA into CDP-diacylglycerol. Fifth, CDP-diacylglycerol--glycerol-3-phosphate 3-phosphatidyltransferase synthesizes phosphatidylglycerophosphate (PGP). Sixth, phosphatidylglycerophosphatase and protein-tyrosine phosphatase dephosphorylates PGP to form phosphatidylglycerol (PG). Last, cardiolipin synthase catalyzes the synthesis of cardiolipin by transferring a phosphatidyl group from a second CDP-diacylglycerol to PG. It requires a divalent metal cation cofactor.

Proteins
Glycerol-3-phosphate dehydrogenase [NAD(+)], cytoplasmic (GPD1, P21695); 1-Acyl-sn-glycerol-3-phosphate acyltransferase epsilon (AGPAT5, Q9NUQ2); Phosphatidate cytidylyltransferase 2 (CDS2, O95674); CDP-diacylglycerol--glycerol-3-phosphate 3-phosphatidyltransferase, mitochondrial (PGS1, Q32NB8); Phosphatidylglycerophosphatase and protein-tyrosine phosphatase 1 (PTPMT1, Q8WUK0); Cardiolipin synthase (CRLS1, Q9UJA2); Glycerol-3-phosphate acyltransferase

Genes in the diagram
GPAM

Metabolites
Coenzyme A; Cytidine monophosphate; Cytidine triphosphate; Dihydroxyacetone phosphate; Glycerol 3-phosphate; Hydrogen Ion; LysoPA(8:0/0:0); NAD; NADH; Octanoyl-CoA; PA(8:0/13:0); PG(16:0/16:0); Phosphate; Pyrophosphate; Tridecanoyl-CoA; Water

Reactions among these elements
1. Dihydroxyacetone phosphate + NADH => Glycerol 3-phosphate + NAD; catalysed by Glycerol-3-phosphate dehydrogenase [NAD(+)], cytoplasmic (GPD1)
2. Octanoyl-CoA + Glycerol 3-phosphate => Coenzyme A + LysoPA(8:0/0:0); catalysed by Glycerol-3-phosphate acyltransferase (GPAM)
3. LysoPA(8:0/0:0) + Tridecanoyl-CoA => Coenzyme A + PA(8:0/13:0); catalysed by 1-Acyl-sn-glycerol-3-phosphate acyltransferase epsilon

References
PMID 16678169, PMID 21173190, PMID 22409430, PMID 16460752, PMID 24549054, PMID 7772607, PMID 14702039, PMID 17974005